Glycerolipid metabolism - Chlamydia trachomatis IU824
KEGG pathway ctri00561
Organism: Chlamydia trachomatis IU824 (Prokaryotes > Bacteria > Chlamydiota > Chlamydia)
Derived from the reference map by orthology, which does not show that the pathway is active here.
Class: Metabolism > Lipid metabolism

Triacylglycerol biosynthesis (module M00089, partly present):
1) sn-Glycerol 3-phosphate => 1-Acyl-sn-glycerol 3-phosphate. sn-Glycerol 3-phosphate + Acyl-CoA <=> 1-Acyl-sn-glycerol 3-phosphate + CoA (R00851, EC 2.3.1.15). Catalysed by glycerol-3-phosphate O-acyltransferase: plsB (BN197_8181).
2) 1-Acyl-sn-glycerol 3-phosphate => Phosphatidate. Phosphatidate + CoA <=> 1-Acyl-sn-glycerol 3-phosphate + Acyl-CoA (R02241, EC 2.3.1.51). Catalysed by 1-acyl-sn-glycerol-3-phosphate acyltransferase: BN197_7851, plsC (BN197_4601).
3) Phosphatidate => 1,2-Diacyl-sn-glycerol. Reaction R02239. No gene is listed for this step.
4) 1,2-Diacyl-sn-glycerol => Triacylglycerol. Reaction R02251. No gene is listed for this step.

Further reactions:
- Acyl-[acyl-carrier protein] => Acyl phosphate. Acyl-[acyl-carrier protein] + Orthophosphate <=> Acyl phosphate + Acyl-carrier protein (R12240, EC 2.3.1.274). Catalysed by phosphate acyltransferase: plsX (BN197_8231).
